Fructose and mannose metabolism in an organism or community that the file does not name
Subsystem of FSW8-bin-1_model_KBase_model (celawson87/reverseEcology), a genome-scale metabolic model of an organism or community that the file does not name. It holds 3 reactions and 5 genes.
The model file names no subsystems; reactions are grouped by the subsystem or pathway that their identifiers have in BiGG, VMH, KEGG or MetaCyc, so a group may be only a fragment of its pathway.

reaction | equation | compartment | EC | gene rule | PMID
D-Mannose 6-phosphate 1,6-phosphomutase | D-mannose-6-phosphate ⇌ D-Mannose1-phosphate | cytosol_0 | 5.4.2.8 | FSW8-bin-1.genome.CDS.2452 or FSW8-bin-1.genome.CDS.1857 | -
GDP:D-mannose-1-phosphate guanylyltransferase | GDP + D-Mannose1-phosphate ⇌ Phosphate + GDP-mannose | cytosol_0 | 2.7.7.22 | ((FSW8-bin-1.genome.CDS.2086)) or ((FSW8-bin-1.genome.CDS.2086)) | -
GDP mannose 4 6 hydro lyase GDP 4 dehydro 6 deoxy D mannose forming | GDP-mannose → H2O + GDP-4-dehydro-D-rhamnose | cytosol_0 | 4.2.1.47 | FSW8-bin-1.genome.CDS.1863 or FSW8-bin-1.genome.CDS.2030 | -

Genes: FSW8-bin-1.genome.CDS.1863, FSW8-bin-1.genome.CDS.2030, FSW8-bin-1.genome.CDS.2086, FSW8-bin-1.genome.CDS.2452, FSW8-bin-1.genome.CDS.1857